CoA synthesis in Streptococcus gallolyticus subsp gallolyticus TX20005
Subsystem of AGORA2 Streptococcus gallolyticus subsp gallolyticus TX20005, a genome-scale metabolic model of Streptococcus gallolyticus subsp gallolyticus TX20005, version 2.01. It holds 12 reactions and 11 genes.

1. acyl-carrier protein synthase, EC 2.7.8.7
   apoprotein + Coenzyme A => acyl carrier protein + proton + adenosine 3,5-bismonophosphate(4-)  (cytosol)
   Genes: HMPREF9352_RS08965

2. ATP:Pantothenate 4-Phosphotransferase, EC 2.7.1.33
   ATP + pantetheine <=> ADP + proton + Pantetheine 4-phosphate  (cytosol)
   Genes: 545774.3.698_7.peg

3. Phosphopantetheine Adenylyltransferase (Ec 2.7.7.3)
   ATP + proton + Pantetheine 4-phosphate => Dephospho-CoA + Diphosphate  (cytosol)
   Genes: 545774.3.2164_15.peg

4. Dephospho Coenzyme A Kinase, EC 2.7.1.24
   ATP + Dephospho-CoA => ADP + Coenzyme A + proton  (cytosol)
   Genes: 545774.3.1185_12.peg

5. 2 dehydropantoate formaldehyde lyase 3 methyl 2 oxobutanoate forming
   2-Dehydropantoate <=> 3-methyl-2-oxobutanoate + formaldehyde  (cytosol)
   Genes: HMPREF9352_RS00095

6. 3-methyl-2-oxobutanoate hydroxymethyltransferase, EC 2.1.2.11
   3-methyl-2-oxobutanoate + Water + 5,10-Methylenetetrahydrofolate => 2-Dehydropantoate + 5,6,7,8-Tetrahydrofolate  (cytosol)
   Genes: 545774.3.1789.peg

7. 2-dehydropantoate 2-reductase, EC 1.1.1.169
   2-Dehydropantoate + proton + Nicotinamide adenine dinucleotide phosphate - reduced => Nicotinamide adenine dinucleotide phosphate + (R)-Pantoate  (cytosol)
   Genes: 545774.3.1858.peg

8. pantothenate synthase, EC 6.3.2.1
   beta-alanine + ATP + (R)-Pantoate => AMP + proton + (R)-Pantothenate + Diphosphate  (cytosol)
   Genes: 545774.3.1788.peg

9. Pantothenate Kinase, EC 2.7.1.33
   ATP + (R)-Pantothenate => D-4-Phosphopantothenate + ADP + proton  (cytosol)
   Genes: 545774.3.698_7.peg

10. Phosphopantothenate-Cysteine Ligase, EC 6.3.2.-, 6.3.2.5
   D-4-Phosphopantothenate + ATP + L-cysteine => N-((R)-4-Phosphopantothenoyl)-L-cysteine + AMP + proton + Diphosphate  (cytosol)
   Genes: HMPREF9352_RS05515

11. Phosphopantothenoylcysteine Decarboxylase, EC 4.1.1.36
   N-((R)-4-Phosphopantothenoyl)-L-cysteine + proton => Carbon dioxide + Pantetheine 4-phosphate  (cytosol)
   Genes: 545774.3.681.peg

12. (R)-4-Phosphopantothenate:L-Cysteine Ligase Ec:6.3.2.5
   D-4-Phosphopantothenate + CTP + L-cysteine => N-((R)-4-Phosphopantothenoyl)-L-cysteine + CMP + proton + Diphosphate  (cytosol)
   Genes: 545774.3.680.peg

Genes: HMPREF9352_RS00095, HMPREF9352_RS08965, 545774.3.1185_12.peg, 545774.3.1858.peg, 545774.3.1789.peg, 545774.3.1788.peg, 545774.3.698_7.peg, 545774.3.681.peg, HMPREF9352_RS05515, 545774.3.2164_15.peg, 545774.3.680.peg